A KEGG organism pathway
Organism: Burkholderia vietnamiensis LMG 10929 (Prokaryotes > Bacteria > Betaproteobacteria > Burkholderia)
Projected from a reference pathway through KEGG orthologs, so not all of it need apply to this organism.

[Reaction sequence 1 (genes listed for only part of it)]
1) GTP => Formamidopyrimidine nucleoside triphosphate. GTP + H2O <=> Formamidopyrimidine nucleoside triphosphate (R00428, EC 3.5.4.16). Catalysed by GTP cyclohydrolase IA: folE (AK36_4960), AK36_5383; GTP cyclohydrolase IB: folE2 (AK36_4442).
2) Formamidopyrimidine nucleoside triphosphate => 2,5-Diaminopyrimidine nucleoside triphosphate. Formamidopyrimidine nucleoside triphosphate + H2O <=> 2,5-Diaminopyrimidine nucleoside triphosphate + Formate (R05046, EC 3.5.4.16). Catalysed by GTP cyclohydrolase IA: folE, AK36_5383; GTP cyclohydrolase IB: folE2.
3) 2,5-Diaminopyrimidine nucleoside triphosphate <=> 2,5-Diamino-6-(5'-triphosphoryl-3',4'-trihydroxy-2'-oxopentyl)-amino-4-oxopyrimidine (R05048, EC 3.5.4.16). Catalysed by GTP cyclohydrolase IA: folE, AK36_5383; GTP cyclohydrolase IB: folE2.
4) 2,5-Diamino-6-(5'-triphosphoryl-3',4'-trihydroxy-2'-oxopentyl)-amino-4-oxopyrimidine => 7,8-Dihydroneopterin 3'-triphosphate. 7,8-Dihydroneopterin 3'-triphosphate + H2O <=> 2,5-Diamino-6-(5'-triphosphoryl-3',4'-trihydroxy-2'-oxopentyl)-amino-4-oxopyrimidine (R04639, EC 3.5.4.16). Catalysed by GTP cyclohydrolase IA: folE, AK36_5383; GTP cyclohydrolase IB: folE2.
5) 7,8-Dihydroneopterin 3'-triphosphate => Dihydroneopterin phosphate. 7,8-Dihydroneopterin 3'-triphosphate + H2O <=> Dihydroneopterin phosphate + Diphosphate (R04638, EC 3.6.1.67). Catalysed by dihydroneopterin triphosphate diphosphatase: AK36_1172.
6) Dihydroneopterin phosphate => 7,8-Dihydroneopterin. Reaction R04621. No gene is listed for this step.
7) 7,8-Dihydroneopterin => 6-(Hydroxymethyl)-7,8-dihydropterin. 7,8-Dihydroneopterin <=> Glycolaldehyde + 6-(Hydroxymethyl)-7,8-dihydropterin (R03504, EC 4.1.2.25). Catalysed by 7,8-dihydroneopterin aldolase/epimerase/oxygenase: AK36_3305, AK36_933.
8) 6-(Hydroxymethyl)-7,8-dihydropterin => 6-Hydroxymethyl-7,8-dihydropterin diphosphate. ATP + 6-(Hydroxymethyl)-7,8-dihydropterin <=> AMP + 6-Hydroxymethyl-7,8-dihydropterin diphosphate (R03503, EC 2.7.6.3). Catalysed by 2-amino-4-hydroxy-6-hydroxymethyldihydropteridine diphosphokinase: folK (AK36_87).
9) From the product of step 7: 6-(Hydroxymethyl)-7,8-dihydropterin => Dihydropteroate. 6-(Hydroxymethyl)-7,8-dihydropterin + 4-Aminobenzoate <=> Dihydropteroate + H2O (R03066, EC 2.5.1.15). Catalysed by dihydropteroate synthase: folP (AK36_2651).
10) From the product of step 8: 6-Hydroxymethyl-7,8-dihydropterin diphosphate => Dihydropteroate. 6-Hydroxymethyl-7,8-dihydropterin diphosphate + 4-Aminobenzoate <=> Diphosphate + Dihydropteroate (R03067, EC 2.5.1.15). Catalysed by dihydropteroate synthase: folP.
11) Dihydropteroate => Dihydrofolate. ATP + Dihydropteroate + L-Glutamate <=> ADP + Orthophosphate + Dihydrofolate (R02237, EC 6.3.2.12, 6.3.2.17). Catalysed by dihydrofolate synthase / folylpolyglutamate synthase: folC (AK36_4371).
12) Dihydrofolate <=> Tetrahydrofolate. Tetrahydrofolate + NAD+ <=> Dihydrofolate + NADH + H+ (R00936, EC 1.5.1.3). Catalysed by dihydrofolate reductase: AK36_2855. Alternatively: Tetrahydrofolate + NADP+ <=> Dihydrofolate + NADPH + H+ (R00939, EC 1.5.1.3). Catalysed by dihydrofolate reductase: AK36_2855.

[Reaction sequence 2]
1) GTP => Formamidopyrimidine nucleoside triphosphate. Reaction R00428 (folE, AK36_5383, folE2), as in step 1 of reaction sequence 1.
2) Formamidopyrimidine nucleoside triphosphate => 2,5-Diaminopyrimidine nucleoside triphosphate. Reaction R05046 (folE, AK36_5383, folE2), as in step 2 of reaction sequence 1.
3) 2,5-Diaminopyrimidine nucleoside triphosphate => 2,5-Diamino-6-(5'-triphosphoryl-3',4'-trihydroxy-2'-oxopentyl)-amino-4-oxopyrimidine. Reaction R05048 (folE, AK36_5383, folE2), as in step 3 of reaction sequence 1.
4) 2,5-Diamino-6-(5'-triphosphoryl-3',4'-trihydroxy-2'-oxopentyl)-amino-4-oxopyrimidine => 7,8-Dihydroneopterin 3'-triphosphate. Reaction R04639 (folE, AK36_5383, folE2), as in step 4 of reaction sequence 1.
5) 7,8-Dihydroneopterin 3'-triphosphate => 6-Carboxy-5,6,7,8-tetrahydropterin. 7,8-Dihydroneopterin 3'-triphosphate + H2O <=> 6-Carboxy-5,6,7,8-tetrahydropterin + Acetaldehyde + Triphosphate (R09959, EC 4.1.2.50). Catalysed by 6-pyruvoyltetrahydropterin/6-carboxytetrahydropterin synthase: queD (AK36_800).
6) 6-Carboxy-5,6,7,8-tetrahydropterin => 7-Carboxy-7-carbaguanine. 6-Carboxy-5,6,7,8-tetrahydropterin <=> 7-Carboxy-7-carbaguanine + Ammonia (R10002, EC 4.3.99.3). Catalysed by 7-carboxy-7-deazaguanine synthase: AK36_799.
7) 7-Carboxy-7-carbaguanine => 7-Cyano-7-carbaguanine. 2 ATP + Ammonia + 7-Carboxy-7-carbaguanine <=> 2 AMP + 2 Diphosphate + 7-Cyano-7-carbaguanine (R09978, EC 6.3.4.20). Catalysed by 7-cyano-7-deazaguanine synthase: queC (AK36_798).
8) 7-Cyano-7-carbaguanine => 7-Aminomethyl-7-carbaguanine. 7-Aminomethyl-7-carbaguanine + 2 NADP+ <=> 7-Cyano-7-carbaguanine + 2 NADPH + 2 H+ (R07605, EC 1.7.1.13). Catalysed by 7-cyano-7-deazaguanine reductase: queF (AK36_1159).

[Reaction sequence 3]
1) GTP => (8S)-3',8-Cyclo-7,8-dihydroguanosine 5'-triphosphate. GTP + S-Adenosyl-L-methionine + Reduced acceptor <=> (8S)-3',8-Cyclo-7,8-dihydroguanosine 5'-triphosphate + 5'-Deoxyadenosine + L-Methionine + Acceptor (R09394, EC 4.1.99.22). Catalysed by GTP 3',8-cyclase: moaA (AK36_2826).
2) (8S)-3',8-Cyclo-7,8-dihydroguanosine 5'-triphosphate => Precursor Z. (8S)-3',8-Cyclo-7,8-dihydroguanosine 5'-triphosphate + H2O <=> Precursor Z + Diphosphate (R11372, EC 4.6.1.17). Catalysed by cyclic pyranopterin monophosphate synthase: moaC (AK36_1270).
3) Precursor Z => Molybdopterin. Precursor Z + 2 Thiocarboxy-[sulfur-carrier protein] <=> Molybdopterin + 2 Sulfur-carrier protein (R09395, EC 2.8.1.12). Catalysed by molybdopterin synthase catalytic subunit: AK36_2067.
4) Molybdopterin => Adenylated molybdopterin. ATP + Molybdopterin <=> Diphosphate + Adenylated molybdopterin (R09726, EC 2.7.7.75). Catalysed by molybdopterin adenylyltransferase: AK36_2858.
5) Adenylated molybdopterin => Molybdoenzyme molybdenum cofactor. Adenylated molybdopterin + Molybdate <=> Molybdoenzyme molybdenum cofactor + AMP + H2O (R09735, EC 2.10.1.1). Catalysed by molybdopterin molybdotransferase: AK36_2065, AK36_2828.

[Further reactions]
GTP => 2,5-Diamino-6-(5-phospho-D-ribosylamino)pyrimidin-4(3H)-one. GTP + 4 H2O <=> Formate + 2,5-Diamino-6-(5-phospho-D-ribosylamino)pyrimidin-4(3H)-one + 2 Orthophosphate (R00425, EC 3.5.4.25). Catalysed by GTP cyclohydrolase II: ribA (AK36_3627); 3,4-dihydroxy 2-butanone 4-phosphate synthase / GTP cyclohydrolase II: ribB (AK36_2984).
7,8-Dihydroneopterin 3'-triphosphate => 6-Pyruvoyltetrahydropterin. 7,8-Dihydroneopterin 3'-triphosphate <=> 6-Pyruvoyltetrahydropterin + Triphosphate (R04286, EC 4.2.3.12). Catalysed by 6-pyruvoyltetrahydropterin/6-carboxytetrahydropterin synthase: queD.
7,8-Dihydroneopterin => 7,8-Dihydroxanthopterin. 7,8-Dihydroneopterin + Oxygen <=> 7,8-Dihydroxanthopterin + Formate + Glycolaldehyde (R11037, EC 1.13.11.81). Catalysed by 7,8-dihydroneopterin aldolase/epimerase/oxygenase: AK36_3305, AK36_933.
7,8-Dihydroneopterin <=> 7,8-Dihydromonapterin (R11073, EC 5.1.99.8). Catalysed by 7,8-dihydroneopterin aldolase/epimerase/oxygenase: AK36_3305, AK36_933.
Dihydrofolate <=> Folate. Dihydrofolate + NAD+ <=> Folate + NADH + H+ (R02235, EC 1.5.1.3). Catalysed by dihydrofolate reductase: AK36_2855.
Folate => Tetrahydrofolate. Tetrahydrofolate + 2 NAD+ <=> Folate + 2 NADH + 2 H+ (R00937, EC 1.5.1.3). Catalysed by dihydrofolate reductase: AK36_2855.
Tetrahydrofolate <=> THF-L-glutamate. ATP + Tetrahydrofolate + L-Glutamate <=> ADP + Orthophosphate + THF-L-glutamate (R00942, EC 6.3.2.17). Catalysed by dihydrofolate synthase / folylpolyglutamate synthase: folC.
Folate => Tetrahydrofolate. Tetrahydrofolate + 2 NADP+ <=> Folate + 2 NADPH + 2 H+ (R00940, EC 1.5.1.3). Catalysed by dihydrofolate reductase: AK36_2855.
Dihydrofolate <=> Folate. Dihydrofolate + NADP+ <=> Folate + NADPH + H+ (R02236, EC 1.5.1.3). Catalysed by dihydrofolate reductase: AK36_2855.
Tetrahydrobiopterin => 4a-Hydroxytetrahydrobiopterin. L-Phenylalanine + Tetrahydrobiopterin + Oxygen <=> L-Tyrosine + 4a-Hydroxytetrahydrobiopterin (R07211, EC 1.14.16.1). Catalysed by phenylalanine-4-hydroxylase: phhA (AK36_679).
4a-Hydroxytetrahydrobiopterin => Dihydrobiopterin. 4a-Hydroxytetrahydrobiopterin <=> Dihydrobiopterin + H2O (R04734, EC 4.2.1.96). Catalysed by 4a-hydroxytetrahydrobiopterin dehydratase: AK36_680.
7,8-Dihydrobiopterin => Tetrahydrobiopterin. Tetrahydrobiopterin + NADP+ <=> 7,8-Dihydrobiopterin + NADPH + H+ (R11765, EC 1.5.1.3, 1.5.1.33). Catalysed by dihydrofolate reductase: AK36_2855; pteridine reductase: AK36_4959.
Molybdoenzyme molybdenum cofactor => Guanylyl molybdenum cofactor. Molybdoenzyme molybdenum cofactor + GTP <=> Guanylyl molybdenum cofactor + Diphosphate (R11581, EC 2.7.7.77). Catalysed by molybdenum cofactor guanylyltransferase: mobA (AK36_2827).
Molybdoenzyme molybdenum cofactor => Cytidylyl molybdenum cofactor. Molybdoenzyme molybdenum cofactor + CTP <=> Cytidylyl molybdenum cofactor + Diphosphate (R11582, EC 2.7.7.76). Catalysed by molybdenum cofactor cytidylyltransferase: AK36_3573.
Chorismate => 4-Amino-4-deoxychorismate. Chorismate + L-Glutamine <=> 4-Amino-4-deoxychorismate + L-Glutamate (R01716, EC 2.6.1.85). Catalysed by para-aminobenzoate synthetase / 4-amino-4-deoxychorismate lyase: AK36_90.
4-Amino-4-deoxychorismate => 4-Aminobenzoate. 4-Amino-4-deoxychorismate <=> 4-Aminobenzoate + Pyruvate (R05553, EC 4.1.3.38). Catalysed by para-aminobenzoate synthetase / 4-amino-4-deoxychorismate lyase: AK36_90.
Biopterin => Tetrahydrobiopterin. Tetrahydrobiopterin + 2 NADP+ <=> Biopterin + 2 NADPH + 2 H+ (R01812, EC 1.5.1.33). Catalysed by pteridine reductase: AK36_4959.
Biopterin => 7,8-Dihydrobiopterin. 7,8-Dihydrobiopterin + NADP+ <=> Biopterin + NADPH + H+ (R12644, EC 1.5.1.33). Catalysed by pteridine reductase: AK36_4959.
THF-polyglutamate <=> THF-polyglutamate. ATP + THF-polyglutamate(n) + L-Glutamate <=> ADP + Orthophosphate + THF-polyglutamate(n+1) (R04241, EC 6.3.2.17). Catalysed by dihydrofolate synthase / folylpolyglutamate synthase: folC.

Name of this pathway: Folate biosynthesis - Burkholderia vietnamiensis LMG 10929
KEGG pathway bve00790
Class: Metabolism > Metabolism of cofactors and vitamins

[Modules complete in this genome]
Tetrahydrofolate biosynthesis, GTP => THF (M00126)
Molybdenum cofactor biosynthesis, GTP => molybdenum cofactor (M00880)
PreQ1 biosynthesis, GTP => 7-Aminomethyl-7-deazaguanine (M00988)
